# Pentose phosphate pathway - Bacillus sp. LM 4-2
KEGG pathway balm00030
Organism: Bacillus sp. LM 4-2 (Prokaryotes > Bacteria > Bacilli > Bacillus)
The steps and any description are KEGG's general ones. This genome's genes are matched to them by orthology.
Class: Metabolism > Carbohydrate metabolism

[Pentose phosphate pathway (Pentose phosphate cycle) (module M00004, complete in this genome)]
1) beta-D-Glucose 6-phosphate => D-Glucono-1,5-lactone 6-phosphate. beta-D-Glucose 6-phosphate + NADP+ <=> D-Glucono-1,5-lactone 6-phosphate + NADPH + H+ (R02736, EC 1.1.1.363, 1.1.1.49). Catalysed by glucose-6-phosphate 1-dehydrogenase: BsLM_2338. Alternatively: beta-D-Glucose 6-phosphate + NAD+ <=> D-Glucono-1,5-lactone 6-phosphate + NADH + H+ (R10907, EC 1.1.1.363). Catalysed by glucose-6-phosphate 1-dehydrogenase: BsLM_2338.
2) D-Glucono-1,5-lactone 6-phosphate => 6-Phospho-D-gluconate. D-Glucono-1,5-lactone 6-phosphate + H2O <=> 6-Phospho-D-gluconate (R02035, EC 3.1.1.31). Catalysed by 6-phosphogluconolactonase: BsLM_1375.
3) 6-Phospho-D-gluconate => D-Ribulose 5-phosphate. 6-Phospho-D-gluconate + NADP+ <=> D-Ribulose 5-phosphate + CO2 + NADPH + H+ (R01528, EC 1.1.1.44). Catalysed by 6-phosphogluconate dehydrogenase: BsLM_4053, BsLM_2339, BsLM_2533. Alternatively: 6-Phospho-D-gluconate + NAD+ <=> D-Ribulose 5-phosphate + CO2 + NADH + H+ (R10221, EC 1.1.1.343). Catalysed by 6-phosphogluconate dehydrogenase: BsLM_4053, BsLM_2339, BsLM_2533.
4) D-Ribulose 5-phosphate <=> D-Xylulose 5-phosphate (R01529, EC 5.1.3.1). Catalysed by ribulose-phosphate 3-epimerase: BsLM_1677.
5) From the product of step 3: D-Ribulose 5-phosphate <=> D-Ribose 5-phosphate. D-Ribose 5-phosphate <=> D-Ribulose 5-phosphate (R01056, EC 5.3.1.6). Catalysed by ribose 5-phosphate isomerase B: BsLM_3719.
6) D-Ribose 5-phosphate + D-Xylulose 5-phosphate <=> Sedoheptulose 7-phosphate + D-Glyceraldehyde 3-phosphate. Sedoheptulose 7-phosphate + D-Glyceraldehyde 3-phosphate <=> D-Ribose 5-phosphate + D-Xylulose 5-phosphate (R01641, EC 2.2.1.1). Catalysed by transketolase: BsLM_1896.
7) Sedoheptulose 7-phosphate + D-Glyceraldehyde 3-phosphate <=> D-Erythrose 4-phosphate + D-Fructose 6-phosphate (R08575, EC 2.2.1.2). Catalysed by transaldolase: BsLM_3739.
8) D-Erythrose 4-phosphate + D-Xylulose 5-phosphate <=> D-Fructose 6-phosphate + D-Glyceraldehyde 3-phosphate. D-Fructose 6-phosphate + D-Glyceraldehyde 3-phosphate <=> D-Erythrose 4-phosphate + D-Xylulose 5-phosphate (R01067, EC 2.2.1.1). Catalysed by transketolase: BsLM_1896.
9) D-Fructose 6-phosphate <=> alpha-D-Glucose 6-phosphate. alpha-D-Glucose 6-phosphate <=> D-Fructose 6-phosphate (R13199, EC 5.3.1.9). Catalysed by glucose-6-phosphate isomerase: BsLM_3129.
10) alpha-D-Glucose 6-phosphate <=> beta-D-Glucose 6-phosphate (R02739, EC 5.3.1.9). Catalysed by glucose-6-phosphate isomerase: BsLM_3129.

[Formaldehyde assimilation, ribulose monophosphate pathway (module M00345, complete in this genome)]
1) D-Ribulose 5-phosphate + Formaldehyde <=> D-arabino-Hex-3-ulose 6-phosphate (R05338, EC 4.1.2.43). Catalysed by 3-hexulose-6-phosphate synthase: BsLM_0362.
2) D-arabino-Hex-3-ulose 6-phosphate <=> D-Fructose 6-phosphate (R05339, EC 5.3.1.27). Catalysed by 6-phospho-3-hexuloisomerase: BsLM_0361.
3) D-Fructose 6-phosphate => D-Fructose 1,6-bisphosphate. ATP + D-Fructose 6-phosphate <=> ADP + D-Fructose 1,6-bisphosphate (R00756, EC 2.7.1.11). Catalysed by 6-phosphofructokinase 1: BsLM_2899.
4) D-Fructose 1,6-bisphosphate <=> D-Glyceraldehyde 3-phosphate. D-Fructose 1,6-bisphosphate <=> Glycerone phosphate + D-Glyceraldehyde 3-phosphate (R01068, EC 4.1.2.13). Catalysed by fructose-bisphosphate aldolase, class II: BsLM_3740.

[Further reactions]
  2-Dehydro-3-deoxy-6-phospho-D-gluconate <=> D-Glyceraldehyde 3-phosphate + Pyruvate (R05605, EC 4.1.2.14). Catalysed by 2-dehydro-3-deoxyphosphogluconate aldolase / (4S)-4-hydroxy-2-oxoglutarate aldolase: BsLM_2153.
  D-Ribose 5-phosphate <=> 5-Phospho-alpha-D-ribose 1-diphosphate. ATP + D-Ribose 5-phosphate <=> AMP + 5-Phospho-alpha-D-ribose 1-diphosphate (R01049, EC 2.7.6.1). Catalysed by ribose-phosphate pyrophosphokinase: BsLM_0056.
  2-Dehydro-3-deoxy-D-gluconate => 2-Dehydro-3-deoxy-6-phospho-D-gluconate. ATP + 2-Dehydro-3-deoxy-D-gluconate <=> ADP + 2-Dehydro-3-deoxy-6-phospho-D-gluconate (R01541, EC 2.7.1.45). Catalysed by 2-dehydro-3-deoxygluconokinase: BsLM_2154.
  D-Fructose 1,6-bisphosphate => D-Fructose 6-phosphate. D-Fructose 1,6-bisphosphate + H2O <=> D-Fructose 6-phosphate + Orthophosphate (R00762, EC 3.1.3.11). Catalysed by fructose-1,6-bisphosphatase II: BsLM_3737; fructose-1,6-bisphosphatase III: BsLM_4061.
  alpha-D-Glucose 6-phosphate <=> beta-D-Fructose 6-phosphate (R02740, EC 5.3.1.9). Catalysed by glucose-6-phosphate isomerase: BsLM_3129.
  D-Gluconic acid => 6-Phospho-D-gluconate. ATP + D-Gluconic acid <=> ADP + 6-Phospho-D-gluconate (R01737, EC 2.7.1.12). Catalysed by gluconokinase: BsLM_4051.
  D-Gluconic acid <=> 2-Keto-D-gluconic acid. D-Gluconic acid + NADP+ <=> 2-Keto-D-gluconic acid + NADPH + H+ (R01739, EC 1.1.1.215). Catalysed by glyoxylate/hydroxypyruvate/2-ketogluconate reductase: BsLM_3474.
  D-Ribose <=> D-Ribose 5-phosphate. ATP + D-Ribose <=> ADP + D-Ribose 5-phosphate (R01051, EC 2.7.1.15). Catalysed by ribokinase: BsLM_3609.
  alpha-D-Ribose 1-phosphate <=> D-Ribose 5-phosphate (R01057, EC 5.4.2.2, 5.4.2.7). Catalysed by phosphoglucomutase: BsLM_0971; phosphopentomutase: BsLM_2300.
  beta-D-Glucose <=> D-Glucono-1,5-lactone. beta-D-Glucose + NAD+ <=> D-Glucono-1,5-lactone + NADH + H+ (R01520, EC 1.1.1.47). Catalysed by glucose 1-dehydrogenase: BsLM_0295, BsLM_0414.
  beta-D-Glucose <=> D-Glucono-1,5-lactone. beta-D-Glucose + NADP+ <=> D-Glucono-1,5-lactone + NADPH + H+ (R01521, EC 1.1.1.47). Catalysed by glucose 1-dehydrogenase: BsLM_0295, BsLM_0414.
  2-Deoxy-D-ribose 1-phosphate <=> 2-Deoxy-D-ribose 5-phosphate (R02749, EC 5.4.2.7). Catalysed by phosphopentomutase: BsLM_2300.
  2-Deoxy-D-ribose 5-phosphate <=> D-Glyceraldehyde 3-phosphate. 2-Deoxy-D-ribose 5-phosphate <=> D-Glyceraldehyde 3-phosphate + Acetaldehyde (R01066, EC 4.1.2.4). Catalysed by deoxyribose-phosphate aldolase: BsLM_3985.
  Deoxyribose <=> 2-Deoxy-D-ribose 5-phosphate. 2-Deoxy-D-ribose 5-phosphate + ADP <=> Deoxyribose + ATP (R02750, EC 2.7.1.15). Catalysed by ribokinase: BsLM_3609.

[Modules complete in this genome]
  Formaldehyde assimilation, ribulose monophosphate pathway (M00345)
  Pentose phosphate pathway (Pentose phosphate cycle) (M00004)
  PRPP biosynthesis, ribose-5P => PRPP (M00005)
  Pentose phosphate pathway, oxidative phase, glucose-6P => ribulose-5P (M00006)
  Pentose phosphate pathway, non-oxidative phase, fructose-6P => ribose-5P (M00007)
  Galacturonate degradation, bacteria, galacturonate => pyruvate + glyceraldehyde-3P (M00631)
